A KEGG organism pathway
Organism: Burkholderia mallei 2002734299 (Prokaryotes > Bacteria > Betaproteobacteria > Burkholderia)
Genes are placed on KEGG's reference pathway by orthology. The organism may not use every step.

[Reaction sequence 1 (genes listed for only part of it)]
Step 1: UDP-N-acetyl-alpha-D-glucosamine => UDP-3-O-(3-hydroxytetradecanoyl)-N-acetylglucosamine. (3R)-3-Hydroxytetradecanoyl-[acyl-carrier protein] + UDP-N-acetyl-alpha-D-glucosamine <=> Acyl-carrier protein + UDP-3-O-(3-hydroxytetradecanoyl)-N-acetylglucosamine (R04567, EC 2.3.1.129). Catalysed by UDP-N-acetylglucosamine acyltransferase: lpxA (BM45_1372).
Step 2: UDP-3-O-(3-hydroxytetradecanoyl)-N-acetylglucosamine => UDP-3-O-(3-hydroxytetradecanoyl)-D-glucosamine. UDP-3-O-(3-hydroxytetradecanoyl)-N-acetylglucosamine + H2O <=> UDP-3-O-(3-hydroxytetradecanoyl)-D-glucosamine + Acetate (R04587, EC 3.5.1.108). Catalysed by UDP-3-O-[3-hydroxymyristoyl] N-acetylglucosamine deacetylase: lpxC (BM45_2706), BM45_2454.
Step 3: UDP-3-O-(3-hydroxytetradecanoyl)-D-glucosamine => UDP-2,3-bis(3-hydroxytetradecanoyl)glucosamine. UDP-3-O-(3-hydroxytetradecanoyl)-D-glucosamine + (3R)-3-Hydroxytetradecanoyl-[acyl-carrier protein] <=> UDP-2,3-bis(3-hydroxytetradecanoyl)glucosamine + Acyl-carrier protein (R04550, EC 2.3.1.191). Catalysed by UDP-3-O-[3-hydroxymyristoyl] glucosamine N-acyltransferase: lpxD (BM45_1370).
Step 4: UDP-2,3-bis(3-hydroxytetradecanoyl)glucosamine => Lipid X. UDP-2,3-bis(3-hydroxytetradecanoyl)glucosamine + H2O <=> UMP + Lipid X (R04549, EC 3.6.1.54). Catalysed by UDP-2,3-diacylglucosamine hydrolase: lpxH (BM45_1267).
Step 5: UDP-2,3-bis(3-hydroxytetradecanoyl)glucosamine + Lipid X => Lipid A disaccharide. UDP-2,3-bis(3-hydroxytetradecanoyl)glucosamine + Lipid X <=> UDP + Lipid A disaccharide (R04606, EC 2.4.1.182). Catalysed by lipid-A-disaccharide synthase: lpxB (BM45_1373).
Step 6: Lipid A disaccharide => 2,3,2'3'-Tetrakis(3-hydroxytetradecanoyl)-D-glucosaminyl-1,6-beta-D-glucosamine 1,4'-bisphosphate. ATP + Lipid A disaccharide <=> ADP + 2,3,2'3'-Tetrakis(3-hydroxytetradecanoyl)-D-glucosaminyl-1,6-beta-D-glucosamine 1,4'-bisphosphate (R04657, EC 2.7.1.130). Catalysed by tetraacyldisaccharide 4'-kinase: lpxK (BM45_2440).
Step 7: 2,3,2'3'-Tetrakis(3-hydroxytetradecanoyl)-D-glucosaminyl-1,6-beta-D-glucosamine 1,4'-bisphosphate => 3-Deoxy-D-manno-octulosonyl-lipid IV(A). 2,3,2'3'-Tetrakis(3-hydroxytetradecanoyl)-D-glucosaminyl-1,6-beta-D-glucosamine 1,4'-bisphosphate + CMP-3-deoxy-D-manno-octulosonate <=> 3-Deoxy-D-manno-octulosonyl-lipid IV(A) + CMP (R04658, EC 2.4.99.12). Catalysed by 3-deoxy-D-manno-octulosonic-acid transferase: BM45_732.
Step 8: 3-Deoxy-D-manno-octulosonyl-lipid IV(A) => KDO2-lipid IVA. 3-Deoxy-D-manno-octulosonyl-lipid IV(A) + CMP-3-deoxy-D-manno-octulosonate <=> KDO2-lipid IVA + CMP (R05074, EC 2.4.99.13). Catalysed by 3-deoxy-D-manno-octulosonic-acid transferase: BM45_732.
Step 9: KDO2-lipid IVA => Lauroyl-KDO2-lipid IV(A). Dodecanoyl-[acyl-carrier protein] + KDO2-lipid IVA <=> Lauroyl-KDO2-lipid IV(A) + Acyl-carrier protein (R05146, EC 2.3.1.241). Catalysed by Kdo2-lipid IVA lauroyltransferase/acyltransferase: BM45_370.
Step 10: Lauroyl-KDO2-lipid IV(A) => KDO2-lipid A. Reaction R05075. No gene is listed for this step.

[Further reactions]
  Lipid IVB => Deacyl-lipid IVB. Lipid IVB + H2O <=> Deacyl-lipid IVB + (R)-3-Hydroxymyristic acid (R12198, EC 3.1.1.-). Catalysed by lipid A 3-O-deacylase: BM45_2855.
  2,3,2'3'-Tetrakis(3-hydroxytetradecanoyl)-D-glucosaminyl-1,6-beta-D-glucosamine 1,4'-bisphosphate => Deacyl-lipid IVA. 2,3,2'3'-Tetrakis(3-hydroxytetradecanoyl)-D-glucosaminyl-1,6-beta-D-glucosamine 1,4'-bisphosphate + H2O <=> Deacyl-lipid IVA + (R)-3-Hydroxymyristic acid (R12199, EC 3.1.1.-). Catalysed by lipid A 3-O-deacylase: BM45_2855.
  KDO2-lipid A => (S)-2-Hydroxymyristate-modified lipid A. KDO2-lipid A + 2-Oxoglutarate + Oxygen <=> (S)-2-Hydroxymyristate-modified lipid A + Succinate + CO2 (R12210, EC 1.14.11.-). Catalysed by beta-hydroxylase: BM45_4891.
  D-Arabinose 5-phosphate => 3-Deoxy-D-manno-octulosonate 8-phosphate. 3-Deoxy-D-manno-octulosonate 8-phosphate + Orthophosphate <=> Phosphoenolpyruvate + D-Arabinose 5-phosphate + H2O (R03254, EC 2.5.1.55). Catalysed by 2-dehydro-3-deoxyphosphooctonate aldolase (KDO 8-P synthase): kdsA (BM45_1242).
  3-Deoxy-D-manno-octulosonate 8-phosphate => 3-Deoxy-D-manno-octulosonate. 3-Deoxy-D-manno-octulosonate 8-phosphate + H2O <=> 3-Deoxy-D-manno-octulosonate + Orthophosphate (R03350, EC 3.1.3.45). Catalysed by 3-deoxy-D-manno-octulosonate 8-phosphate phosphatase (KDO 8-P phosphatase): BM45_2888.
  3-Deoxy-D-manno-octulosonate => CMP-3-deoxy-D-manno-octulosonate. CTP + 3-Deoxy-D-manno-octulosonate <=> Diphosphate + CMP-3-deoxy-D-manno-octulosonate (R03351, EC 2.7.7.38). Catalysed by 3-deoxy-manno-octulosonate cytidylyltransferase (CMP-KDO synthetase): kdsB (BM45_2442).
  Sedoheptulose 7-phosphate <=> D-glycero-beta-D-manno-Heptose 7-phosphate (R05645, EC 5.3.1.28). Catalysed by D-sedoheptulose 7-phosphate isomerase: gmhA (BM45_2461), BM45_3098.
  D-glycero-beta-D-manno-Heptose 7-phosphate => D-glycero-beta-D-manno-Heptose 1,7-bisphosphate. ATP + D-glycero-beta-D-manno-Heptose 7-phosphate <=> ADP + D-glycero-beta-D-manno-Heptose 1,7-bisphosphate (R05646, EC 2.7.1.167). Catalysed by D-glycero-beta-D-manno-heptose-7-phosphate kinase: rfaE1 (BM45_2351).
  D-glycero-beta-D-manno-Heptose 1,7-bisphosphate => D-glycero-beta-D-manno-Heptose 1-phosphate. D-glycero-beta-D-manno-Heptose 1,7-bisphosphate + H2O <=> D-glycero-beta-D-manno-Heptose 1-phosphate + Orthophosphate (R05647, EC 3.1.3.82). Catalysed by D-glycero-D-manno-heptose 1,7-bisphosphate phosphatase: gmhB (BM45_2459), BM45_540, BM45_4539.
  D-glycero-beta-D-manno-Heptose 1-phosphate => ADP-D-glycero-beta-D-manno-heptose. ATP + D-glycero-beta-D-manno-Heptose 1-phosphate <=> Diphosphate + ADP-D-glycero-beta-D-manno-heptose (R05644, EC 2.7.7.70). Catalysed by D-glycero-beta-D-manno-heptose 1-phosphate adenylyltransferase: rfaE2 (BM45_2737).
  ADP-D-glycero-beta-D-manno-heptose <=> ADP-L-glycero-beta-D-manno-heptose (R05176, EC 5.1.3.20). Catalysed by ADP-L-glycero-D-manno-heptose 6-epimerase: rfaD (BM45_2350).
  Sedoheptulose 7-phosphate <=> D-glycero-alpha-D-manno-Heptose 7-phosphate (R09769, EC 5.3.1.28). Catalysed by D-sedoheptulose 7-phosphate isomerase: gmhA, BM45_3098.
  D-glycero-alpha-D-manno-Heptose 7-phosphate => D-glycero-alpha-D-manno-Heptose 1,7-bisphosphate. D-glycero-alpha-D-manno-Heptose 7-phosphate + ATP <=> D-glycero-alpha-D-manno-Heptose 1,7-bisphosphate + ADP (R09770, EC 2.7.1.168). Catalysed by D-glycero-alpha-D-manno-heptose-7-phosphate kinase: BM45_2462.
  D-glycero-alpha-D-manno-Heptose 1,7-bisphosphate => D-glycero-alpha-D-manno-Heptose 1-phosphate. D-glycero-alpha-D-manno-Heptose 1,7-bisphosphate + H2O <=> D-glycero-alpha-D-manno-Heptose 1-phosphate + Orthophosphate (R09771, EC 3.1.3.83). Catalysed by D-glycero-D-manno-heptose 1,7-bisphosphate phosphatase: gmhB, BM45_540, BM45_4539.
  Octadecanoyl-[acyl-carrier protein] + H. pylori KDO2-lipid IVA <=> Stearoyl-KDO2-lipid IVA + Acyl-carrier protein (R12193, EC 2.3.1.-). Catalysed by Kdo2-lipid IVA lauroyltransferase/acyltransferase: BM45_370.
  D-Arabinose 5-phosphate <=> D-Ribulose 5-phosphate (R01530, EC 5.3.1.13). Catalysed by arabinose-5-phosphate isomerase: BM45_2889.
  3-Deoxy-D-manno-octulosonyl-lipid IV(A) + CMP-3-deoxy-D-manno-octulosonate <=> Di[3-deoxy-D-manno-octulosonyl]-lipid IV(A) + CMP (R06285, EC 2.4.99.13). Catalysed by 3-deoxy-D-manno-octulosonic-acid transferase: BM45_732.
  D-glycero-alpha-D-manno-Heptose 1-phosphate + GTP <=> GDP-D-glycero-alpha-D-manno-heptose + Diphosphate (R09772, EC 2.7.7.71). Catalysed by D-glycero-alpha-D-manno-heptose 1-phosphate guanylyltransferase: BM45_2460.

[Other genes on the map]
  waaC (BM45_807): lipopolysaccharide heptosyltransferase I [K02841; EC 2.4.99.23]
  waaC (BM45_730): lipopolysaccharide heptosyltransferase I [K02841; EC 2.4.99.23]
  waaF (BM45_607): lipopolysaccharide heptosyltransferase II [K02843; EC 2.4.99.24]
  BM45_2236: glycosyltransferase 9 family protein [K02849; EC 2.4.99.25]

Name of this pathway: Lipopolysaccharide biosynthesis - Burkholderia mallei 2002734299
KEGG pathway bmab00540
Class: Metabolism > Glycan biosynthesis and metabolism
